One subsystem of Escherichia coli K12 SEED model (ModelSEED/ProjectNotebooks), a genome-scale metabolic model of Escherichia coli K-12: 3 reactions and 4 genes.

- Glycine + H+ + Lipoylprotein => CO2 + S-Aminomethyldihydrolipoylprotein in the cytosol. glycine:lipoylprotein oxidoreductase (decarboxylating and (EC 1.4.4.2), encoded by peg.2855.
- Tetrahydrofolate + S-Aminomethyldihydrolipoylprotein => NH3 + 5-10-Methylenetetrahydrofolate + Dihydrolipolprotein in the cytosol. S-aminomethyldihydrolipoylprotein:(6S)-tetrahydrofolate (EC 2.1.2.10), encoded by peg.2856 and peg.2857.
- NAD + Dihydrolipolprotein <=> NADH + H+ + Lipoylprotein in the cytosol. dihydrolipoylprotein:NAD+ oxidoreductase (EC 1.8.1.4), encoded by (peg.116) or (peg.2855 and peg.2856).

Subsystem: Glycine cleavage system